acetoacetate degradation (to acetyl CoA) in Isoalcanivorax pacificus
Subsystem of Alcanivorax-pacificus (paromita98/RECONSTRUCTION-OF-GENOME-SCALE-METABOLIC-MODEL), a genome-scale metabolic model of Isoalcanivorax pacificus. It holds 3 reactions and 6 genes.

1. Acetyl-CoA:acetyl-CoA C-acetyltransferase, EC 2.3.1.16, 2.3.1.9
   2 Acetyl-CoA <-> CoA + Acetoacetyl-CoA  (cytosol)
   Genes: NZ_CP004387_1_1227813_1226635 or NZ_CP004387_1_124381_123227 or NZ_CP004387_1_2464386_2463169 or NZ_CP004387_1_2850928_2852100 or NZ_CP004387_1_2972515_2971325
   KEGG R00238; MetaNetX MNXR95194

2. Butanoyl-CoA:acetoacetate CoA-transferase, EC 2.8.3.9
   Butyryl-CoA + Acetoacetate <-> Acetoacetyl-CoA + Butyrate  (cytosol)
   Genes: NZ_CP004387_1_125075_124422
   KEGG R01365; MetaNetX MNXR106951

3. butanoyl-CoA:acetyl-CoA C-butanoyltransferase, EC 2.3.1.16
   Acetyl-CoA + Butyryl-CoA <-> CoA + 3-Oxohexanoyl-CoA  (cytosol)
   KEGG R01177; MetaNetX MNXR95196

Genes: NZ_CP004387_1_1227813_1226635, NZ_CP004387_1_124381_123227, NZ_CP004387_1_2464386_2463169, NZ_CP004387_1_2850928_2852100, NZ_CP004387_1_2972515_2971325, NZ_CP004387_1_125075_124422